One subsystem of Mada85 (Talon-Jost/SynCom), a genome-scale metabolic model of an organism or community that the file does not name: 5 reactions and 2 genes.

reaction | equation | compartment | EC | gene rule | PMID
5alpha-cholest-7-en-3beta-ol, NADH:oxygen 5-oxidoreductase | H+ + O2 + NADH + Lathosterol -> 2 H2O + NAD + Provitamin D3 | cytosol | 1.14.19.20, 1.14.21.6 | gnl_DSMZ_unitig_0_quiver_consensus_1509648_1508572 | -
S-adenosyl-L-methionine:24-methylenelophenol C-methyltransferase | S-Adenosyl-L-methionine + 24-Methylene lophenol -> H+ + S-Adenosyl-homocysteine + 24-Ethylidene lophenol | cytosol | 2.1.1.143 | gnl_DSMZ_unitig_0_quiver_consensus_1239837_1240889 | -
5alpha-cholest-7-en-3beta-ol, NADPH:oxygen 5-oxidoreductase | H+ + O2 + NADPH + Lathosterol -> 2 H2O + NADP + Provitamin D3 | cytosol | 1.14.19.20, 1.14.21.6 | gnl_DSMZ_unitig_0_quiver_consensus_1509648_1508572 | -
5alpha-cholest-7-en-3beta-ol, NAD(P)H:oxygen 5-oxidoreductase | NADP + Episterol <-> NADPH + 5,7,24(28)-Ergostatrienol | cytosol | 1.14.19.20, 1.14.21.6 | gnl_DSMZ_unitig_0_quiver_consensus_1509648_1508572 | -
5alpha-cholest-7-en-3beta-ol, NAD(P)H:oxygen 5-oxidoreductase | NADP + Episterol <-> H+ + NADPH + 5-Dehydroepisterol | cytosol | 1.14.19.20, 1.14.21.6 | gnl_DSMZ_unitig_0_quiver_consensus_1509648_1508572 | -

Genes: gnl_DSMZ_unitig_0_quiver_consensus_1509648_1508572, gnl_DSMZ_unitig_0_quiver_consensus_1239837_1240889

Subsystem: phytosterol biosynthesis (plants)